AGORA 1.03 Ruminococcus sp. SR1/5, a genome-scale metabolic model of Ruminococcus sp. SR1/5: subsystems with one or two reactions

Tropane, piperidine and pyridine alkaloid biosynthesis
1. 2-Aminoadipate 6-semialdehyde, EC 1.2.1.31, 1.4.1.18
   L-allysine → H2O + H+ + 1-piperideine-6-carboxylate  (cytosol)

Fatty acid oxidation
1. Acetyl Coenzyme A Acp Transacylase, EC 2.3.1.-, 2.3.1.179, 2.3.1.180
   acyl carrier protein + Acetyl-CoA ⇌ Acetyl-ACP + CoA  (cytosol)
   Genes: 657323.3.peg.1151 and 657323.3.peg.1155
2. Malonyl Coenzyme A-Acp Transacylase, EC 2.3.1.-, 2.3.1.0, 2.3.1.39
   acyl carrier protein + Malonyl-CoA ⇌ CoA + Malonyl-[acyl-carrier protein]  (cytosol)
   Genes: 657323.3.peg.1153

Glutathione metabolism
1. Alanyl Aminopeptidase (Cys-Gly), EC 3.4.11.1, 3.4.11.2, 3.4.11.23
   L-cysteinylglycine + H2O → L-cysteine + Glycine  (cytosol)
   Genes: (657323.3.peg.1775 and 657323.3.peg.1776) or 657323.3.peg.2234 or 657323.3.peg.3011 or 657323.3.peg.373 or 657323.3.peg.888

Nitrogen metabolism
1. carbamate hydro-lyase
   Carbamate + 2 H+ ⇌ CO2 + Ammonium  (cytosol)
2. Nitrogenase
   16 ATP + 8 Reduced ferredoxin + 16 H2O + 2 Nitrogen → 16 ADP + 8 Oxidized ferredoxin + 2 Hydrogen + 12 H+ + 4 Ammonium + 16 phosphate  (cytosol)
   Genes: 657323.3.peg.1730

Benzoate degradation
1. 4-carboxymuconolactone decarboxylase, EC 4.1.1.44
   2-Carboxy-2,5-dihydro-5-oxofuran-2-acetate + H+ → 5-Oxo-4,5-dihydrofuran-2-acetate + CO2  (cytosol)
   Genes: 657323.3.peg.2489

Methane metabolism
1. Coenzyme B:coenzyme M:methanophenazine oxidoreductase
   CoM-S-S-CoB + Dihydromethanophenazine ⇌ Coenzyme B + Coenzyme M + Methanophenazine  (cytosol)
   Genes: 657323.3.peg.102 and 657323.3.peg.103 and 657323.3.peg.104

Nucleotide sugar metabolism
1. Glucose-1-Phosphate Thymidylyltransferase, EC 2.7.7.24
   dTTP + D-Glucose 1-phosphate + H+ → dTDP-glucose(2-) + Diphosphate  (cytosol)
   Genes: 657323.3.peg.1356
2. DTDPglucose 4, 6-Dehydratase, EC 4.2.1.46
   dTDP-glucose(2-) → dTDP-4-dehydro-6-deoxy-alpha-D-glucose(2-) + H2O  (cytosol)
   Genes: 657323.3.peg.1355 or 657323.3.peg.3516

Lipopolysaccharide biosynthesis
1. Glucosyltransferase IV, reversible
   phosphate + Sucrose ⇌ D-Fructose + D-Glucose 1-phosphate  (cytosol)
   Genes: 657323.3.peg.2643 or 657323.3.peg.3091
2. dTDP-4-dehydrorhamnose reductase, reversible
   dTDP-4-dehydro-6-deoxy-L-mannose(2-) + H+ + NADPH ⇌ dTDP-L-rhamnose + NADP+  (cytosol)
   Genes: 657323.3.peg.1354 or 657323.3.peg.2967

tRNA Charging
1. glutamyl-tRNA reductase, EC 1.2.1.70
   L-Glutamyl-tRNA(Glu) + H+ + NADPH → L-Glutamate 1-semialdehyde + NADP+ + tRNA (Glu)  (cytosol)
   Genes: 657323.3.peg.836
2. Glutamyl-tRNA synthetase, EC 6.1.1, 6.1.1.17, 6.1.1.24
   ATP + L-glutamate(1-) + tRNA (Glu) → AMP + L-Glutamyl-tRNA(Glu) + Diphosphate  (cytosol)
   Genes: 657323.3.peg.2164

Tetrahydrobiopterin metabolism
1. GTP Cyclohydrolase I, EC 3.5.4.16
   GTP + H2O → 7,8-dihydroneopterin 3-triphosphate(4-) + Formate + H+  (cytosol)
   Genes: 657323.3.peg.396

Miscellaneous
1. Carboxylic Acid Dissociation
   CO2 + H2O ⇌ H+ + Bicarbonate  (cytosol)

Squalene and cholesterol synthesis
1. Isopentenyl-Diphosphate D-Isomerase, EC 5.3.3.2
   Isopentenyl diphosphate ⇌ Dimethylallyl diphosphate  (cytosol)
   Genes: 657323.3.peg.3711

Ubiquinone and other terpenoid-quinone biosynthesis
1. Octaprenyl-hydroxybenzoate decarboxylase, EC 4.1.1.98
   3-Octaprenyl-4-hydroxybenzoate + H+ → 2-Octaprenylphenol + CO2  (cytosol)
   Genes: 657323.3.peg.2212 and 657323.3.peg.2213
2. R04987
   2-Octaprenylphenol + H+ + NADPH + O2 → 2-Octaprenyl-6-hydroxyphenol + H2O + NADP+  (cytosol)
   Genes: 657323.3.peg.1809

Oxidative phosphorylation
1. Inorganic Diphosphatase, EC 3.6.1.1
   H2O + Diphosphate → H+ + 2 phosphate  (cytosol)
   Genes: 657323.3.peg.2538

Others
1. RE3351C
   5-Hydroxyisourate + H2O ⇌ (R)-Allantoin + CO2  (cytosol)

Selenoamino acid metabolism
1. Selenophosphate Synthase, EC 2.7.9.3
   ATP + H2O + Selenide → AMP + phosphate + Selenophosphate  (cytosol)
   Genes: 657323.3.peg.1450

ROS detoxification
1. hydrogen peroxide reductase (thioredoxin), EC 1.11.1.15, 1.11.1.16
   Hydrogen peroxide + Reduced thioredoxin → 2 H2O + Oxidized thioredoxin  (cytosol)
   Genes: 657323.3.peg.449 or 657323.3.peg.458 or 657323.3.peg.66